One subsystem of Shewanella_baltica_S4_bc04__testmultiplegenomes_RAST_fbamodel_SEED_model (TheMEMOLab/SalmonMicrobialGenomeAtlas_SMGA), a genome-scale metabolic model of Shewanella baltica: 119 reactions and 171 genes (part 2 of 2).
The model file names no subsystems; reactions are grouped by the subsystem or pathway that their identifiers have in BiGG, VMH, KEGG or MetaCyc, so a group may be only a fragment of its pathway.

51. Transport of deoxycytidine extracellular
   H+ [extracellular_0] + Deoxycytidine [extracellular_0] ⇌ H+ [cytosol_0] + Deoxycytidine [cytosol_0]
   Genes: Shewanella_baltica_S4_bc04__testmultiplegenomes.RAST.CDS.4627 or Shewanella_baltica_S4_bc04__testmultiplegenomes.RAST.CDS.1465

52. SERt2, EC 2.A.42.-.-
   L-Serine [extracellular_0] + H+ [extracellular_0] ⇌ L-Serine [cytosol_0] + H+ [cytosol_0]
   Genes: Shewanella_baltica_S4_bc04__testmultiplegenomes.RAST.CDS.1148 or Shewanella_baltica_S4_bc04__testmultiplegenomes.RAST.CDS.1149

53. Aspartate-H+ symport
   L-Aspartate [extracellular_0] + H+ [extracellular_0] ⇌ L-Aspartate [cytosol_0] + H+ [cytosol_0]
   Genes: Shewanella_baltica_S4_bc04__testmultiplegenomes.RAST.CDS.262 or Shewanella_baltica_S4_bc04__testmultiplegenomes.RAST.CDS.2542

54. L-asparate transport via proton symport (3 H)
   L-Aspartate [extracellular_0] + 3 H+ [extracellular_0] → L-Aspartate [cytosol_0] + 3 H+ [cytosol_0]
   Genes: Shewanella_baltica_S4_bc04__testmultiplegenomes.RAST.CDS.5493 or Shewanella_baltica_S4_bc04__testmultiplegenomes.RAST.CDS.5492

55. L-alanine transport in via proton symport
   L-Alanine [extracellular_0] + H+ [extracellular_0] → L-Alanine [cytosol_0] + H+ [cytosol_0]
   Genes: Shewanella_baltica_S4_bc04__testmultiplegenomes.RAST.CDS.4410 or Shewanella_baltica_S4_bc04__testmultiplegenomes.RAST.CDS.4409

56. putrescine transport via ABC system, EC 3.6.3.31
   H2O [cytosol_0] + ATP [cytosol_0] + Putrescine [extracellular_0] → ADP [cytosol_0] + Phosphate [cytosol_0] + H+ [cytosol_0] + Putrescine [cytosol_0]
   Genes: ((Shewanella_baltica_S4_bc04__testmultiplegenomes.RAST.CDS.4340 or Shewanella_baltica_S4_bc04__testmultiplegenomes.RAST.CDS.4341) and (Shewanella_baltica_S4_bc04__testmultiplegenomes.RAST.CDS.4338 or Shewanella_baltica_S4_bc04__testmultiplegenomes.RAST.CDS.4339) and Shewanella_baltica_S4_bc04__testmultiplegenomes.RAST.CDS.4337) or Shewanella_baltica_S4_bc04__testmultiplegenomes.RAST.CDS.4342

57. D-sorbitol transport via PEP:Pyr PTS (periplasm)
   Phosphoenolpyruvate [cytosol_0] + Sorbitol [extracellular_0] → Pyruvate [cytosol_0] + Sorbitol 6-phosphate [cytosol_0]
   Genes: Shewanella_baltica_S4_bc04__testmultiplegenomes.RAST.CDS.2738 or Shewanella_baltica_S4_bc04__testmultiplegenomes.RAST.CDS.2739 or Shewanella_baltica_S4_bc04__testmultiplegenomes.RAST.CDS.2737

58. Heme transport via ABC system
   H2O [cytosol_0] + ATP [cytosol_0] + Heme [extracellular_0] → ADP [cytosol_0] + Phosphate [cytosol_0] + Heme [cytosol_0] + H+ [cytosol_0]
   Genes: Shewanella_baltica_S4_bc04__testmultiplegenomes.RAST.CDS.383 or Shewanella_baltica_S4_bc04__testmultiplegenomes.RAST.CDS.382 or (Shewanella_baltica_S4_bc04__testmultiplegenomes.RAST.CDS.384 or Shewanella_baltica_S4_bc04__testmultiplegenomes.RAST.CDS.385) or Shewanella_baltica_S4_bc04__testmultiplegenomes.RAST.CDS.381

59. D alanine transport via proton symport, EC 2.A.3.1.-
   H+ [extracellular_0] + D-Alanine [extracellular_0] ⇌ H+ [cytosol_0] + D-Alanine [cytosol_0]
   Genes: Shewanella_baltica_S4_bc04__testmultiplegenomes.RAST.CDS.4410 or Shewanella_baltica_S4_bc04__testmultiplegenomes.RAST.CDS.4409

60. iron (II) transport via diffusion (extracellular to periplasm)
   Fe2+ [cytosol_0] ⇌ Fe2+ [extracellular_0]
   Genes: Shewanella_baltica_S4_bc04__testmultiplegenomes.RAST.CDS.3752 or Shewanella_baltica_S4_bc04__testmultiplegenomes.RAST.CDS.3750 or Shewanella_baltica_S4_bc04__testmultiplegenomes.RAST.CDS.3751

61. acetoacetate transport via proton symport
   H+ [extracellular_0] + Acetoacetate [extracellular_0] ⇌ H+ [cytosol_0] + Acetoacetate [cytosol_0]
   Genes: Shewanella_baltica_S4_bc04__testmultiplegenomes.RAST.CDS.4167

62. Butyrate transport via proton symport reversible
   H+ [extracellular_0] + Butyrate [extracellular_0] ⇌ H+ [cytosol_0] + Butyrate [cytosol_0]
   Genes: Shewanella_baltica_S4_bc04__testmultiplegenomes.RAST.CDS.4167

63. Glycine betaine transport via ABC system, EC 3.A.1.12.-
   H2O [cytosol_0] + ATP [cytosol_0] + BET [extracellular_0] → ADP [cytosol_0] + Phosphate [cytosol_0] + H+ [cytosol_0] + BET [cytosol_0]
   Genes: Shewanella_baltica_S4_bc04__testmultiplegenomes.RAST.CDS.2311

64. Alanine Sodium symporter
   L-Alanine [extracellular_0] + Na+ [extracellular_0] → L-Alanine [cytosol_0] + Na+ [cytosol_0]
   Genes: Shewanella_baltica_S4_bc04__testmultiplegenomes.RAST.CDS.4410 or Shewanella_baltica_S4_bc04__testmultiplegenomes.RAST.CDS.4409

65. L-tryptophan transport in via proton symport, EC 2.A.3.1.-
   L-Tryptophan [extracellular_0] + H+ [extracellular_0] ⇌ L-Tryptophan [cytosol_0] + H+ [cytosol_0]
   Genes: Shewanella_baltica_S4_bc04__testmultiplegenomes.RAST.CDS.5704

66. sulfate transporting ATPase, EC 3.6.3.25
   H2O [cytosol_0] + ATP [cytosol_0] + Sulfate [extracellular_0] → ADP [cytosol_0] + Phosphate [cytosol_0] + Sulfate [cytosol_0] + H+ [cytosol_0]
   Genes: (Shewanella_baltica_S4_bc04__testmultiplegenomes.RAST.CDS.4484 and Shewanella_baltica_S4_bc04__testmultiplegenomes.RAST.CDS.4483 and Shewanella_baltica_S4_bc04__testmultiplegenomes.RAST.CDS.4481 and Shewanella_baltica_S4_bc04__testmultiplegenomes.RAST.CDS.4482) or Shewanella_baltica_S4_bc04__testmultiplegenomes.RAST.CDS.2249

67. ATP phosphohydrolase ferric ion transporting, EC 3.6.3.30, 7.2.2.e
   H2O [cytosol_0] + ATP [cytosol_0] + fe3 [extracellular_0] → ADP [cytosol_0] + Phosphate [cytosol_0] + H+ [cytosol_0] + fe3 [cytosol_0]
   Genes: unknown gene

68. Tetradecanoate transport via proton symport
   H+ [extracellular_0] + Myristic acid [extracellular_0] ⇌ H+ [cytosol_0] + Myristic acid [cytosol_0]
   Genes: Shewanella_baltica_S4_bc04__testmultiplegenomes.RAST.CDS.2095 or Shewanella_baltica_S4_bc04__testmultiplegenomes.RAST.CDS.5346 or Shewanella_baltica_S4_bc04__testmultiplegenomes.RAST.CDS.2096 or Shewanella_baltica_S4_bc04__testmultiplegenomes.RAST.CDS.5345 or Shewanella_baltica_S4_bc04__testmultiplegenomes.RAST.CDS.5344

69. cobalt (Co+2) transport via diffusion (extracellular to periplasm)
   Co2+ [cytosol_0] ⇌ Co2+ [extracellular_0]
   Genes: Shewanella_baltica_S4_bc04__testmultiplegenomes.RAST.CDS.2536 or Shewanella_baltica_S4_bc04__testmultiplegenomes.RAST.CDS.917 or Shewanella_baltica_S4_bc04__testmultiplegenomes.RAST.CDS.2535 or Shewanella_baltica_S4_bc04__testmultiplegenomes.RAST.CDS.918

70. Guanosine ion-coupled transport
   H+ [extracellular_0] + Guanosine [extracellular_0] ⇌ H+ [cytosol_0] + Guanosine [cytosol_0]
   Genes: Shewanella_baltica_S4_bc04__testmultiplegenomes.RAST.CDS.2126 or Shewanella_baltica_S4_bc04__testmultiplegenomes.RAST.CDS.2127 or Shewanella_baltica_S4_bc04__testmultiplegenomes.RAST.CDS.2125

71. Mercury (Hg+2) ABC transporter (periplasm)
   H2O [cytosol_0] + ATP [cytosol_0] + Hg2+ [cytosol_0] → ADP [cytosol_0] + Phosphate [cytosol_0] + H+ [cytosol_0] + Hg2+ [extracellular_0]
   Genes: Shewanella_baltica_S4_bc04__testmultiplegenomes.RAST.CDS.3883 or Shewanella_baltica_S4_bc04__testmultiplegenomes.RAST.CDS.3884

72. Hypoxanthine ion-coupled transport
   H+ [extracellular_0] + HYXN [extracellular_0] ⇌ H+ [cytosol_0] + HYXN [cytosol_0]
   Genes: Shewanella_baltica_S4_bc04__testmultiplegenomes.RAST.CDS.1491

73. cytochrome-c oxidase (H+/e- = 2), EC 1.9.3.1
   0.5 O2 [cytosol_0] + 6 H+ [cytosol_0] + 2 Cytochrome c2+ [cytosol_0] → H2O [cytosol_0] + 4 H+ [extracellular_0] + 2 Cytochrome c3+ [cytosol_0]
   Genes: (Shewanella_baltica_S4_bc04__testmultiplegenomes.RAST.CDS.5711 or Shewanella_baltica_S4_bc04__testmultiplegenomes.RAST.CDS.5710) and Shewanella_baltica_S4_bc04__testmultiplegenomes.RAST.CDS.5712 and Shewanella_baltica_S4_bc04__testmultiplegenomes.RAST.CDS.5714

74. thiosulfate transport via ABC system, EC 3.6.3.25, 7.3.2.d
   H2O [cytosol_0] + ATP [cytosol_0] + H2S2O3 [extracellular_0] → ADP [cytosol_0] + Phosphate [cytosol_0] + H+ [cytosol_0] + H2S2O3 [cytosol_0]
   Genes: Shewanella_baltica_S4_bc04__testmultiplegenomes.RAST.CDS.4484 or Shewanella_baltica_S4_bc04__testmultiplegenomes.RAST.CDS.4481

75. TYRt6, EC 2.A.3.1.-
   H+ [extracellular_0] + L-Tyrosine [extracellular_0] ⇌ H+ [cytosol_0] + L-Tyrosine [cytosol_0]
   Genes: Shewanella_baltica_S4_bc04__testmultiplegenomes.RAST.CDS.1269 or Shewanella_baltica_S4_bc04__testmultiplegenomes.RAST.CDS.2635

76. potassium transport out via proton antiport, EC 2.A.37.-.-
   H+ [extracellular_0] + K+ [cytosol_0] → H+ [cytosol_0] + K+ [extracellular_0]
   Genes: Shewanella_baltica_S4_bc04__testmultiplegenomes.RAST.CDS.5037 or Shewanella_baltica_S4_bc04__testmultiplegenomes.RAST.CDS.5039 or Shewanella_baltica_S4_bc04__testmultiplegenomes.RAST.CDS.5038

77. Vitamin ABC transport
   H2O [cytosol_0] + ATP [cytosol_0] + Vitamin B12 [extracellular_0] → ADP [cytosol_0] + Phosphate [cytosol_0] + H+ [cytosol_0] + Vitamin B12 [cytosol_0]
   Genes: Shewanella_baltica_S4_bc04__testmultiplegenomes.RAST.CDS.4593

78. choline transport via proton symport (periplasm)
   H+ [extracellular_0] + Choline [extracellular_0] ⇌ H+ [cytosol_0] + Choline [cytosol_0]
   Genes: Shewanella_baltica_S4_bc04__testmultiplegenomes.RAST.CDS.3828

79. Uracil permease, EC 2.A.40.-.-
   H+ [extracellular_0] + Uracil [extracellular_0] ⇌ H+ [cytosol_0] + Uracil [cytosol_0]
   Genes: Shewanella_baltica_S4_bc04__testmultiplegenomes.RAST.CDS.3426 or Shewanella_baltica_S4_bc04__testmultiplegenomes.RAST.CDS.3426

80. ATP phosphohydrolase polar amino acid importing, EC 3.6.3.21, 7.4.2.1
   H2O [cytosol_0] + ATP [cytosol_0] + L-Glutamine [extracellular_0] → ADP [cytosol_0] + Phosphate [cytosol_0] + L-Glutamine [cytosol_0] + H+ [cytosol_0]
   Genes: Shewanella_baltica_S4_bc04__testmultiplegenomes.RAST.CDS.4642 or Shewanella_baltica_S4_bc04__testmultiplegenomes.RAST.CDS.4640

81. L-glutamine reversible transport via proton symport
   L-Glutamine [extracellular_0] + H+ [extracellular_0] ⇌ H+ [cytosol_0] + L-Glutamine [cytosol_0]
   Genes: unknown gene

82. Octadecanoate transport via proton symport
   H+ [extracellular_0] + ocdca [extracellular_0] ⇌ H+ [cytosol_0] + ocdca [cytosol_0]
   Genes: Shewanella_baltica_S4_bc04__testmultiplegenomes.RAST.CDS.2096 or Shewanella_baltica_S4_bc04__testmultiplegenomes.RAST.CDS.5345 or Shewanella_baltica_S4_bc04__testmultiplegenomes.RAST.CDS.5344 or Shewanella_baltica_S4_bc04__testmultiplegenomes.RAST.CDS.2095 or Shewanella_baltica_S4_bc04__testmultiplegenomes.RAST.CDS.5346

83. Methanol diffusion
   Methanol [extracellular_0] ⇌ Methanol [cytosol_0]
   Genes: unknown gene

84. Potassium uptake, EC 1.A.1.-.-
   K+ [cytosol_0] → K+ [extracellular_0]
   Genes: Shewanella_baltica_S4_bc04__testmultiplegenomes.RAST.CDS.5196 or Shewanella_baltica_S4_bc04__testmultiplegenomes.RAST.CDS.798

85. Maltose permease MAL31, EC 2.A.56.-.-
   H+ [extracellular_0] + L-Malate [extracellular_0] ⇌ H+ [cytosol_0] + L-Malate [cytosol_0]
   Genes: Shewanella_baltica_S4_bc04__testmultiplegenomes.RAST.CDS.5493 or Shewanella_baltica_S4_bc04__testmultiplegenomes.RAST.CDS.5492

86. L lysine transport out via proton antiport reversible
   L-Lysine [cytosol_0] + H+ [extracellular_0] ⇌ L-Lysine [extracellular_0] + H+ [cytosol_0]
   Genes: Shewanella_baltica_S4_bc04__testmultiplegenomes.RAST.CDS.3852 or Shewanella_baltica_S4_bc04__testmultiplegenomes.RAST.CDS.4526 or Shewanella_baltica_S4_bc04__testmultiplegenomes.RAST.CDS.2305 or Shewanella_baltica_S4_bc04__testmultiplegenomes.RAST.CDS.2708 or Shewanella_baltica_S4_bc04__testmultiplegenomes.RAST.CDS.3107 or Shewanella_baltica_S4_bc04__testmultiplegenomes.RAST.CDS.756

87. adenine transport in via proton symport
   H+ [extracellular_0] + Adenine [extracellular_0] ⇌ H+ [cytosol_0] + Adenine [cytosol_0]
   Genes: Shewanella_baltica_S4_bc04__testmultiplegenomes.RAST.CDS.2127 or Shewanella_baltica_S4_bc04__testmultiplegenomes.RAST.CDS.2126 or Shewanella_baltica_S4_bc04__testmultiplegenomes.RAST.CDS.2125

88. Adenosylcobalamin transport via ABC system (periplasm), EC 3.6.3.33
   H2O [cytosol_0] + ATP [cytosol_0] + Calomide [extracellular_0] → ADP [cytosol_0] + Phosphate [cytosol_0] + H+ [cytosol_0] + Calomide [cytosol_0]
   Genes: Shewanella_baltica_S4_bc04__testmultiplegenomes.RAST.CDS.4593

89. Branched chain amino acid:H+ symporter (Isoleucine)
   H+ [extracellular_0] + L-Isoleucine [extracellular_0] ⇌ H+ [cytosol_0] + L-Isoleucine [cytosol_0]
   Genes: unknown gene

90. HISt2
   H+ [extracellular_0] + L-Histidine [extracellular_0] ⇌ H+ [cytosol_0] + L-Histidine [cytosol_0]
   Genes: unknown gene

91. Nicotinate transport Plasma membrane
   Niacin [extracellular_0] ⇌ Niacin [cytosol_0]
   Genes: unknown gene

92. L-methionine reversible transport via proton symport
   H+ [extracellular_0] + L-Methionine [extracellular_0] → H+ [cytosol_0] + L-Methionine [cytosol_0]
   Genes: unknown gene

93. glycine transport in/out via proton symport, EC 2.A.3.1.-
   Glycine [extracellular_0] + H+ [extracellular_0] ⇌ H+ [cytosol_0] + Glycine [cytosol_0]
   Genes: unknown gene

94. THRt2
   L-Threonine [extracellular_0] + H+ [extracellular_0] ⇌ H+ [cytosol_0] + L-Threonine [cytosol_0]
   Genes: unknown gene

95. Pantothenate reversible transport via proton symport
   H+ [extracellular_0] + PAN [extracellular_0] ⇌ PAN [cytosol_0] + H+ [cytosol_0]
   Genes: unknown gene

96. folate transport via proton simport
   Folate [extracellular_0] + H+ [extracellular_0] ⇌ Folate [cytosol_0] + H+ [cytosol_0]
   Genes: unknown gene

97. Pyridoxal transport
   Pyridoxal [extracellular_0] ⇌ Pyridoxal [cytosol_0]
   Genes: unknown gene

98. L-asparagine transport in via proton symport
   L-Asparagine [extracellular_0] + H+ [extracellular_0] ⇌ H+ [cytosol_0] + L-Asparagine [cytosol_0]
   Genes: unknown gene

99. Branched chain amino acid:H+ symporter (Leucine)
   L-Leucine [extracellular_0] + H+ [extracellular_0] ⇌ L-Leucine [cytosol_0] + H+ [cytosol_0]
   Genes: unknown gene

100. Thiamine transporter
   Thiamin [extracellular_0] + H+ [extracellular_0] ⇌ Thiamin [cytosol_0] + H+ [cytosol_0]
   Genes: unknown gene

101. riboflavin transport in via proton symport
   H+ [extracellular_0] + Riboflavin [extracellular_0] ⇌ Riboflavin [cytosol_0] + H+ [cytosol_0]
   Genes: unknown gene

102. PHEt6, EC 2.A.3.1.-
   L-Phenylalanine [extracellular_0] + H+ [extracellular_0] ⇌ H+ [cytosol_0] + L-Phenylalanine [cytosol_0]
   Genes: unknown gene

103. Biotin uptake
   BIOT [extracellular_0] + H+ [extracellular_0] ⇌ H+ [cytosol_0] + BIOT [cytosol_0]
   Genes: unknown gene

104. L-valine transport in via proton symport
   H+ [extracellular_0] + L-Valine [extracellular_0] ⇌ L-Valine [cytosol_0] + H+ [cytosol_0]
   Genes: unknown gene

105. S adenosylmethionine permease SAM3
   H+ [extracellular_0] + S-Adenosyl-L-methionine [extracellular_0] ⇌ S-Adenosyl-L-methionine [cytosol_0] + H+ [cytosol_0]
   Genes: unknown gene

106. L-cysteine reversible transport via proton symport
   H+ [extracellular_0] + L-Cysteine [extracellular_0] → L-Cysteine [cytosol_0] + H+ [cytosol_0]
   Genes: unknown gene

107. Copper transporting ATPase, EC 3.6.3.-, 3.6.3.4, 3.A.3.-.-
   H2O [cytosol_0] + ATP [cytosol_0] + Cu2+ [cytosol_0] → ADP [cytosol_0] + Phosphate [cytosol_0] + Cu2+ [extracellular_0] + H+ [cytosol_0]
   Genes: Shewanella_baltica_S4_bc04__testmultiplegenomes.RAST.CDS.3884 or Shewanella_baltica_S4_bc04__testmultiplegenomes.RAST.CDS.2981 or Shewanella_baltica_S4_bc04__testmultiplegenomes.RAST.CDS.3883

108. Copper transport via ABC system
   H2O [cytosol_0] + ATP [cytosol_0] + Cu2+ [extracellular_0] → ADP [cytosol_0] + Phosphate [cytosol_0] + Cu2+ [cytosol_0] + H+ [cytosol_0]
   Genes: Shewanella_baltica_S4_bc04__testmultiplegenomes.RAST.CDS.3884 or Shewanella_baltica_S4_bc04__testmultiplegenomes.RAST.CDS.2981 or Shewanella_baltica_S4_bc04__testmultiplegenomes.RAST.CDS.3883

109. Na plus Proline L symporter
   L-Proline [extracellular_0] + Na+ [extracellular_0] ⇌ L-Proline [cytosol_0] + Na+ [cytosol_0]
   Genes: Shewanella_baltica_S4_bc04__testmultiplegenomes.RAST.CDS.5823 or (Shewanella_baltica_S4_bc04__testmultiplegenomes.RAST.CDS.2097 or Shewanella_baltica_S4_bc04__testmultiplegenomes.RAST.CDS.2098)

110. L-proline transport in via proton symport
   H+ [cytosol_0] + L-Proline [cytosol_0] → H+ [extracellular_0] + L-Proline [extracellular_0]
   Genes: unknown gene

111. nonpolar amino acid transporting ATPase, EC 3.6.3.22
   H2O [cytosol_0] + ATP [cytosol_0] + L-Proline [extracellular_0] → ADP [cytosol_0] + Phosphate [cytosol_0] + H+ [cytosol_0] + L-Proline [cytosol_0]
   Genes: Shewanella_baltica_S4_bc04__testmultiplegenomes.RAST.CDS.2311

112. Na plus glutamate symport
   L-Glutamate [extracellular_0] + Na+ [extracellular_0] ⇌ L-Glutamate [cytosol_0] + Na+ [cytosol_0]
   Genes: Shewanella_baltica_S4_bc04__testmultiplegenomes.RAST.CDS.1154 or Shewanella_baltica_S4_bc04__testmultiplegenomes.RAST.CDS.4438 or Shewanella_baltica_S4_bc04__testmultiplegenomes.RAST.CDS.2222 or Shewanella_baltica_S4_bc04__testmultiplegenomes.RAST.CDS.2221 or Shewanella_baltica_S4_bc04__testmultiplegenomes.RAST.CDS.1153 or Shewanella_baltica_S4_bc04__testmultiplegenomes.RAST.CDS.902

113. GLUt2
   L-Glutamate [cytosol_0] + H+ [cytosol_0] → L-Glutamate [extracellular_0] + H+ [extracellular_0]
   Genes: Shewanella_baltica_S4_bc04__testmultiplegenomes.RAST.CDS.262 or Shewanella_baltica_S4_bc04__testmultiplegenomes.RAST.CDS.2542

114. zinc transport via ABC system, EC 3.A.1.15.-, 7.2.2.s
   H2O [cytosol_0] + ATP [cytosol_0] + Zn2+ [extracellular_0] → ADP [cytosol_0] + Phosphate [cytosol_0] + Zn2+ [cytosol_0] + H+ [cytosol_0]
   Genes: Shewanella_baltica_S4_bc04__testmultiplegenomes.RAST.CDS.803 or (Shewanella_baltica_S4_bc04__testmultiplegenomes.RAST.CDS.804 or Shewanella_baltica_S4_bc04__testmultiplegenomes.RAST.CDS.805)

115. ZN2t4
   Zn2+ [cytosol_0] + H+ [extracellular_0] + K+ [extracellular_0] ⇌ Zn2+ [extracellular_0] + H+ [cytosol_0] + K+ [cytosol_0]
   Genes: Shewanella_baltica_S4_bc04__testmultiplegenomes.RAST.CDS.2865

116. spermidine transport via ABC system, EC 3.6.3.31
   H2O [cytosol_0] + ATP [cytosol_0] + Spermidine [extracellular_0] → ADP [cytosol_0] + Phosphate [cytosol_0] + H+ [cytosol_0] + Spermidine [cytosol_0]
   Genes: Shewanella_baltica_S4_bc04__testmultiplegenomes.RAST.CDS.4337 and (Shewanella_baltica_S4_bc04__testmultiplegenomes.RAST.CDS.4338 or Shewanella_baltica_S4_bc04__testmultiplegenomes.RAST.CDS.4339) and (Shewanella_baltica_S4_bc04__testmultiplegenomes.RAST.CDS.4341 or Shewanella_baltica_S4_bc04__testmultiplegenomes.RAST.CDS.4340)

117. spermidine transport in via proton antiport
   Spermidine [cytosol_0] + H+ [extracellular_0] ⇌ Spermidine [extracellular_0] + H+ [cytosol_0]
   Genes: unknown gene

118. Mg2 plus importing ATPase, EC 3.6.3.2, 7.2.2.m
   H2O [cytosol_0] + ATP [cytosol_0] + Mg [extracellular_0] → ADP [cytosol_0] + Phosphate [cytosol_0] + H+ [cytosol_0] + Mg [cytosol_0]
   Genes: unknown gene

119. magnesium transport in/out via permease (no H+), EC 1.A.35.-.-
   Mg [cytosol_0] ⇌ Mg [extracellular_0]
   Genes: Shewanella_baltica_S4_bc04__testmultiplegenomes.RAST.CDS.918 or Shewanella_baltica_S4_bc04__testmultiplegenomes.RAST.CDS.2535 or Shewanella_baltica_S4_bc04__testmultiplegenomes.RAST.CDS.2536 or Shewanella_baltica_S4_bc04__testmultiplegenomes.RAST.CDS.917

Subsystem: Transport